A KEGG organism pathway
Organism: Yersinia enterocolitica subsp. palearctica Y11 (serotype:0:3) (Prokaryotes > Bacteria > Enterobacteria > Yersinia)
Derived from the reference map by orthology, which does not show that the pathway is active here.

[Reaction sequence 1]
(1) Acetyl-[acyl-carrier protein] + Malonyl-[acyl-carrier protein] => Acetoacetyl-[acp]. Acetyl-[acyl-carrier protein] + Malonyl-[acyl-carrier protein] <=> Acetoacetyl-[acp] + CO2 + Acyl-carrier protein (R04355, EC 2.3.1.179, 2.3.1.41). Catalysed by 3-oxoacyl-[acyl-carrier-protein] synthase I: Y11_01541; 3-oxoacyl-[acyl-carrier-protein] synthase II: Y11_04581, Y11_05301, Y11_22531, Y11_41371.
(2) Acetoacetyl-[acp] <=> (3R)-3-Hydroxybutanoyl-[acyl-carrier protein]. (3R)-3-Hydroxybutanoyl-[acyl-carrier protein] + NADP+ <=> Acetoacetyl-[acp] + NADPH + H+ (R04533, EC 1.1.1.100). Catalysed by 3-oxoacyl-[acyl-carrier protein] reductase: Y11_05281, Y11_09181, Y11_22501.
(3) (3R)-3-Hydroxybutanoyl-[acyl-carrier protein] <=> But-2-enoyl-[acyl-carrier protein]. (3R)-3-Hydroxybutanoyl-[acyl-carrier protein] <=> But-2-enoyl-[acyl-carrier protein] + H2O (R04428, EC 4.2.1.59). Catalysed by 3-hydroxyacyl-[acyl-carrier protein] dehydratase / trans-2-decenoyl-[acyl-carrier protein] isomerase: Y11_04601; 3-hydroxyacyl-[acyl-carrier-protein] dehydratase: Y11_41131.
(4) But-2-enoyl-[acyl-carrier protein] <=> Butyryl-[acp]. Butyryl-[acp] + NAD+ <=> But-2-enoyl-[acyl-carrier protein] + NADH + H+ (R04429, EC 1.3.1.9). Catalysed by enoyl-[acyl-carrier protein] reductase / trans-2-enoyl-CoA reductase (NAD+): Y11_29991.
(5) Butyryl-[acp] + Malonyl-[acyl-carrier protein] => 3-Oxohexanoyl-[acp]. Butyryl-[acp] + Malonyl-[acyl-carrier protein] <=> 3-Oxohexanoyl-[acp] + CO2 + Acyl-carrier protein (R04952, EC 2.3.1.179, 2.3.1.41). Catalysed by 3-oxoacyl-[acyl-carrier-protein] synthase I: Y11_01541; 3-oxoacyl-[acyl-carrier-protein] synthase II: Y11_04581, Y11_05301, Y11_22531, Y11_41371.
(6) 3-Oxohexanoyl-[acp] <=> (3R)-3-Hydroxyhexanoyl-[acyl-carrier protein]. (3R)-3-Hydroxyhexanoyl-[acyl-carrier protein] + NADP+ <=> 3-Oxohexanoyl-[acp] + NADPH + H+ (R04953, EC 1.1.1.100). Catalysed by 3-oxoacyl-[acyl-carrier protein] reductase: Y11_05281, Y11_09181, Y11_22501.
(7) (3R)-3-Hydroxyhexanoyl-[acyl-carrier protein] <=> trans-Hex-2-enoyl-[acp]. (3R)-3-Hydroxyhexanoyl-[acyl-carrier protein] <=> trans-Hex-2-enoyl-[acp] + H2O (R04954, EC 4.2.1.59). Catalysed by 3-hydroxyacyl-[acyl-carrier protein] dehydratase / trans-2-decenoyl-[acyl-carrier protein] isomerase: Y11_04601; 3-hydroxyacyl-[acyl-carrier-protein] dehydratase: Y11_41131.
(8) trans-Hex-2-enoyl-[acp] <=> Hexanoyl-[acp]. Hexanoyl-[acp] + NAD+ <=> trans-Hex-2-enoyl-[acp] + NADH + H+ (R04955, EC 1.3.1.9). Catalysed by enoyl-[acyl-carrier protein] reductase / trans-2-enoyl-CoA reductase (NAD+): Y11_29991.
(9) Hexanoyl-[acp] + Malonyl-[acyl-carrier protein] => 3-Oxooctanoyl-[acp]. Hexanoyl-[acp] + Malonyl-[acyl-carrier protein] <=> 3-Oxooctanoyl-[acp] + CO2 + Acyl-carrier protein (R04957, EC 2.3.1.179, 2.3.1.41). Catalysed by 3-oxoacyl-[acyl-carrier-protein] synthase I: Y11_01541; 3-oxoacyl-[acyl-carrier-protein] synthase II: Y11_04581, Y11_05301, Y11_22531, Y11_41371.
(10) 3-Oxooctanoyl-[acp] <=> (3R)-3-Hydroxyoctanoyl-[acyl-carrier protein]. (3R)-3-Hydroxyoctanoyl-[acyl-carrier protein] + NADP+ <=> 3-Oxooctanoyl-[acp] + NADPH + H+ (R04536, EC 1.1.1.100). Catalysed by 3-oxoacyl-[acyl-carrier protein] reductase: Y11_05281, Y11_09181, Y11_22501.
(11) (3R)-3-Hydroxyoctanoyl-[acyl-carrier protein] <=> trans-Oct-2-enoyl-[acp]. (3R)-3-Hydroxyoctanoyl-[acyl-carrier protein] <=> trans-Oct-2-enoyl-[acp] + H2O (R04537, EC 4.2.1.59). Catalysed by 3-hydroxyacyl-[acyl-carrier protein] dehydratase / trans-2-decenoyl-[acyl-carrier protein] isomerase: Y11_04601; 3-hydroxyacyl-[acyl-carrier-protein] dehydratase: Y11_41131.
(12) trans-Oct-2-enoyl-[acp] <=> Octanoyl-[acp]. Octanoyl-[acp] + NAD+ <=> trans-Oct-2-enoyl-[acp] + NADH + H+ (R04958, EC 1.3.1.9). Catalysed by enoyl-[acyl-carrier protein] reductase / trans-2-enoyl-CoA reductase (NAD+): Y11_29991.
(13) Octanoyl-[acp] + Malonyl-[acyl-carrier protein] => 3-Oxodecanoyl-[acp]. Octanoyl-[acp] + Malonyl-[acyl-carrier protein] <=> 3-Oxodecanoyl-[acp] + CO2 + Acyl-carrier protein (R04960, EC 2.3.1.179, 2.3.1.41). Catalysed by 3-oxoacyl-[acyl-carrier-protein] synthase I: Y11_01541; 3-oxoacyl-[acyl-carrier-protein] synthase II: Y11_04581, Y11_05301, Y11_22531, Y11_41371.
(14) 3-Oxodecanoyl-[acp] <=> (3R)-3-Hydroxydecanoyl-[acyl-carrier protein]. (3R)-3-Hydroxydecanoyl-[acyl-carrier protein] + NADP+ <=> 3-Oxodecanoyl-[acp] + NADPH (R04534, EC 1.1.1.100). Catalysed by 3-oxoacyl-[acyl-carrier protein] reductase: Y11_05281, Y11_09181, Y11_22501.
(15) (3R)-3-Hydroxydecanoyl-[acyl-carrier protein] <=> trans-Dec-2-enoyl-[acp]. (3R)-3-Hydroxydecanoyl-[acyl-carrier protein] <=> trans-Dec-2-enoyl-[acp] + H2O (R04535, EC 4.2.1.59). Catalysed by 3-hydroxyacyl-[acyl-carrier protein] dehydratase / trans-2-decenoyl-[acyl-carrier protein] isomerase: Y11_04601; 3-hydroxyacyl-[acyl-carrier-protein] dehydratase: Y11_41131.
(16) trans-Dec-2-enoyl-[acp] <=> Decanoyl-[acp]. Decanoyl-[acp] + NAD+ <=> trans-Dec-2-enoyl-[acp] + NADH + H+ (R04961, EC 1.3.1.9). Catalysed by enoyl-[acyl-carrier protein] reductase / trans-2-enoyl-CoA reductase (NAD+): Y11_29991.
(17) Decanoyl-[acp] + Malonyl-[acyl-carrier protein] => 3-Oxododecanoyl-[acp]. Decanoyl-[acp] + Malonyl-[acyl-carrier protein] <=> 3-Oxododecanoyl-[acp] + CO2 + Acyl-carrier protein (R04963, EC 2.3.1.179, 2.3.1.41). Catalysed by 3-oxoacyl-[acyl-carrier-protein] synthase I: Y11_01541; 3-oxoacyl-[acyl-carrier-protein] synthase II: Y11_04581, Y11_05301, Y11_22531, Y11_41371.
(18) 3-Oxododecanoyl-[acp] <=> (3R)-3-Hydroxydodecanoyl-[acyl-carrier protein]. (3R)-3-Hydroxydodecanoyl-[acyl-carrier protein] + NADP+ <=> 3-Oxododecanoyl-[acp] + NADPH + H+ (R04964, EC 1.1.1.100). Catalysed by 3-oxoacyl-[acyl-carrier protein] reductase: Y11_05281, Y11_09181, Y11_22501.
(19) (3R)-3-Hydroxydodecanoyl-[acyl-carrier protein] <=> trans-Dodec-2-enoyl-[acp]. (3R)-3-Hydroxydodecanoyl-[acyl-carrier protein] <=> trans-Dodec-2-enoyl-[acp] + H2O (R04965, EC 4.2.1.59). Catalysed by 3-hydroxyacyl-[acyl-carrier protein] dehydratase / trans-2-decenoyl-[acyl-carrier protein] isomerase: Y11_04601; 3-hydroxyacyl-[acyl-carrier-protein] dehydratase: Y11_41131.
(20) trans-Dodec-2-enoyl-[acp] <=> Dodecanoyl-[acyl-carrier protein]. Dodecanoyl-[acyl-carrier protein] + NAD+ <=> trans-Dodec-2-enoyl-[acp] + NADH + H+ (R04724, EC 1.3.1.9). Catalysed by enoyl-[acyl-carrier protein] reductase / trans-2-enoyl-CoA reductase (NAD+): Y11_29991.
(21) Dodecanoyl-[acyl-carrier protein] + Malonyl-[acyl-carrier protein] => 3-Oxotetradecanoyl-[acp]. Dodecanoyl-[acyl-carrier protein] + Malonyl-[acyl-carrier protein] <=> 3-Oxotetradecanoyl-[acp] + CO2 + Acyl-carrier protein (R04726, EC 2.3.1.179, 2.3.1.41). Catalysed by 3-oxoacyl-[acyl-carrier-protein] synthase I: Y11_01541; 3-oxoacyl-[acyl-carrier-protein] synthase II: Y11_04581, Y11_05301, Y11_22531, Y11_41371.
(22) 3-Oxotetradecanoyl-[acp] <=> (3R)-3-Hydroxytetradecanoyl-[acyl-carrier protein]. (3R)-3-Hydroxytetradecanoyl-[acyl-carrier protein] + NADP+ <=> 3-Oxotetradecanoyl-[acp] + NADPH + H+ (R04566, EC 1.1.1.100). Catalysed by 3-oxoacyl-[acyl-carrier protein] reductase: Y11_05281, Y11_09181, Y11_22501.
(23) (3R)-3-Hydroxytetradecanoyl-[acyl-carrier protein] <=> trans-Tetradec-2-enoyl-[acp]. (3R)-3-Hydroxytetradecanoyl-[acyl-carrier protein] <=> trans-Tetradec-2-enoyl-[acp] + H2O (R04568, EC 4.2.1.59). Catalysed by 3-hydroxyacyl-[acyl-carrier protein] dehydratase / trans-2-decenoyl-[acyl-carrier protein] isomerase: Y11_04601; 3-hydroxyacyl-[acyl-carrier-protein] dehydratase: Y11_41131.
(24) trans-Tetradec-2-enoyl-[acp] <=> Tetradecanoyl-[acp]. Tetradecanoyl-[acp] + NAD+ <=> trans-Tetradec-2-enoyl-[acp] + NADH + H+ (R04966, EC 1.3.1.9). Catalysed by enoyl-[acyl-carrier protein] reductase / trans-2-enoyl-CoA reductase (NAD+): Y11_29991.
(25) Tetradecanoyl-[acp] + Malonyl-[acyl-carrier protein] => 3-Oxohexadecanoyl-[acp]. Tetradecanoyl-[acp] + Malonyl-[acyl-carrier protein] <=> 3-Oxohexadecanoyl-[acp] + CO2 + Acyl-carrier protein (R04968, EC 2.3.1.179, 2.3.1.41). Catalysed by 3-oxoacyl-[acyl-carrier-protein] synthase I: Y11_01541; 3-oxoacyl-[acyl-carrier-protein] synthase II: Y11_04581, Y11_05301, Y11_22531, Y11_41371.
(26) 3-Oxohexadecanoyl-[acp] <=> (3R)-3-Hydroxypalmitoyl-[acyl-carrier protein]. (3R)-3-Hydroxypalmitoyl-[acyl-carrier protein] + NADP+ <=> 3-Oxohexadecanoyl-[acp] + NADPH + H+ (R04543, EC 1.1.1.100). Catalysed by 3-oxoacyl-[acyl-carrier protein] reductase: Y11_05281, Y11_09181, Y11_22501.
(27) (3R)-3-Hydroxypalmitoyl-[acyl-carrier protein] <=> trans-Hexadec-2-enoyl-[acp]. (3R)-3-Hydroxypalmitoyl-[acyl-carrier protein] <=> trans-Hexadec-2-enoyl-[acp] + H2O (R04544, EC 4.2.1.59). Catalysed by 3-hydroxyacyl-[acyl-carrier protein] dehydratase / trans-2-decenoyl-[acyl-carrier protein] isomerase: Y11_04601; 3-hydroxyacyl-[acyl-carrier-protein] dehydratase: Y11_41131.
(28) trans-Hexadec-2-enoyl-[acp] <=> Hexadecanoyl-[acp]. Hexadecanoyl-[acp] + NAD+ <=> trans-Hexadec-2-enoyl-[acp] + NADH + H+ (R04969, EC 1.3.1.9). Catalysed by enoyl-[acyl-carrier protein] reductase / trans-2-enoyl-CoA reductase (NAD+): Y11_29991.

[Reaction sequence 2 (genes listed for only part of it)]
(1) Acetyl-CoA <=> Malonyl-CoA. ATP + Acetyl-CoA + HCO3- <=> ADP + Orthophosphate + Malonyl-CoA (R00742, EC 6.4.1.2). Catalysed by acetyl-CoA carboxylase, biotin carboxylase subunit: Y11_27211; acetyl-CoA carboxylase carboxyl transferase subunit alpha: Y11_41181; acetyl-CoA carboxylase carboxyl transferase subunit beta: Y11_01801; acetyl-CoA carboxylase biotin carboxyl carrier protein: Y11_27201.
(2) Malonyl-CoA => Malonyl-[acyl-carrier protein]. Malonyl-CoA + Acyl-carrier protein <=> CoA + Malonyl-[acyl-carrier protein] (R01626, EC 2.3.1.39). Catalysed by [acyl-carrier-protein] S-malonyltransferase: Y11_05271.
(3) From the substrate of step 1: Acetyl-CoA => Acetyl-[acyl-carrier protein]. Reaction R01624. No gene is listed for this step.
(4) Acetyl-[acyl-carrier protein] + Malonyl-[acyl-carrier protein] => Acetoacetyl-[acp]. Reaction R04355 (Y11_01541, Y11_04581, Y11_05301, Y11_22531, Y11_41371), as in step 1 of reaction sequence 1.
Alternative to steps 3-4: Acetyl-CoA + Malonyl-[acyl-carrier protein] => Acetoacetyl-[acp]. Acetyl-CoA + Malonyl-[acyl-carrier protein] <=> Acetoacetyl-[acp] + CoA + CO2 (R10707, EC 2.3.1.180). Catalysed by 3-oxoacyl-[acyl-carrier-protein] synthase III: Y11_05261.

[Further reactions]
Hexadecanoic acid => Palmitoyl-CoA. ATP + Hexadecanoic acid + CoA <=> AMP + Palmitoyl-CoA + Diphosphate (R01280, EC 6.2.1.3). Catalysed by long-chain-fatty-acid---CoA ligase: Y11_11631, Y11_38891.
Acyl-[acyl-carrier protein] + Malonyl-[acyl-carrier protein] => 3-Oxoacyl-[acyl-carrier protein]. Acyl-[acyl-carrier protein] + Malonyl-[acyl-carrier protein] <=> 3-Oxoacyl-[acyl-carrier protein] + CO2 + Acyl-carrier protein (R02768, EC 2.3.1.179, 2.3.1.41). Catalysed by 3-oxoacyl-[acyl-carrier-protein] synthase I: Y11_01541; 3-oxoacyl-[acyl-carrier-protein] synthase II: Y11_04581, Y11_05301, Y11_22531, Y11_41371.
3-Oxoacyl-[acyl-carrier protein] <=> (3R)-3-Hydroxyacyl-[acyl-carrier protein]. (3R)-3-Hydroxyacyl-[acyl-carrier protein] + NADP+ <=> 3-Oxoacyl-[acyl-carrier protein] + NADPH + H+ (R02767, EC 1.1.1.100). Catalysed by 3-oxoacyl-[acyl-carrier protein] reductase: Y11_05281, Y11_09181, Y11_22501.
(3R)-3-Hydroxyacyl-[acyl-carrier protein] <=> trans-2,3-Dehydroacyl-[acyl-carrier protein]. (3R)-3-Hydroxyacyl-[acyl-carrier protein] <=> trans-2,3-Dehydroacyl-[acyl-carrier protein] + H2O (R10208, EC 4.2.1.59). Catalysed by 3-hydroxyacyl-[acyl-carrier protein] dehydratase / trans-2-decenoyl-[acyl-carrier protein] isomerase: Y11_04601; 3-hydroxyacyl-[acyl-carrier-protein] dehydratase: Y11_41131.
trans-2,3-Dehydroacyl-[acyl-carrier protein] <=> Acyl-[acyl-carrier protein]. Acyl-[acyl-carrier protein] + NAD+ <=> trans-2,3-Dehydroacyl-[acyl-carrier protein] + NADH + H+ (R01403, EC 1.3.1.9). Catalysed by enoyl-[acyl-carrier protein] reductase / trans-2-enoyl-CoA reductase (NAD+): Y11_29991.
Hexadecanoyl-[acp] + Malonyl-[acyl-carrier protein] => 3-Oxostearoyl-[acp]. Hexadecanoyl-[acp] + Malonyl-[acyl-carrier protein] <=> 3-Oxostearoyl-[acp] + Acyl-carrier protein + CO2 (R07762, EC 2.3.1.179, 2.3.1.41). Catalysed by 3-oxoacyl-[acyl-carrier-protein] synthase I: Y11_01541; 3-oxoacyl-[acyl-carrier-protein] synthase II: Y11_04581, Y11_05301, Y11_22531, Y11_41371.
3-Oxostearoyl-[acp] <=> (3R)-3-Hydroxyoctadecanoyl-[acyl-carrier protein]. 3-Oxostearoyl-[acp] + NADPH + H+ <=> (3R)-3-Hydroxyoctadecanoyl-[acyl-carrier protein] + NADP+ (R07763, EC 1.1.1.100). Catalysed by 3-oxoacyl-[acyl-carrier protein] reductase: Y11_05281, Y11_09181, Y11_22501.
(3R)-3-Hydroxyoctadecanoyl-[acyl-carrier protein] <=> (2E)-Octadecenoyl-[acp]. (3R)-3-Hydroxyoctadecanoyl-[acyl-carrier protein] <=> (2E)-Octadecenoyl-[acp] + H2O (R07764, EC 2.3.1.-, 4.2.1.-). Catalysed by 3-hydroxyacyl-[acyl-carrier-protein] dehydratase: Y11_41131.
trans-Dec-2-enoyl-[acp] <=> cis-Dec-3-enoyl-[acp] (R07639, EC 5.3.3.14). Catalysed by 3-hydroxyacyl-[acyl-carrier protein] dehydratase / trans-2-decenoyl-[acyl-carrier protein] isomerase: Y11_04601.
Long-chain fatty acid => Long-chain acyl-CoA. ATP + Long-chain fatty acid + CoA <=> AMP + Diphosphate + Long-chain acyl-CoA (R00390, EC 6.2.1.3). Catalysed by long-chain-fatty-acid---CoA ligase: Y11_11631, Y11_38891.

Name of this pathway: Fatty acid biosynthesis - Yersinia enterocolitica subsp. palearctica Y11 (serotype:0:3)
KEGG pathway yey00061
Class: Metabolism > Lipid metabolism

[Modules complete in this genome]
beta-Oxidation, acyl-CoA synthesis (M00086)
Fatty acid biosynthesis, initiation (M00082)
Fatty acid biosynthesis, elongation (M00083)
